One subsystem of Path2Models BMID000000142629, a genome-scale metabolic model of Lactococcus lactis subsp. lactis IO-1: 7 reactions and 8 genes.
The model assigns no subsystems; reactions are grouped by the KEGG pathway of their KEGG reaction, so a group may be only a fragment of its pathway. Arrows are two-way because the pipeline did not curate directions.

- H(+) + L-glutamine zwitterion + ADP + phosphate <=> NH4(+) + ATP + L-glutamate in the intracellular. L-Glutamate:ammonia ligase (ADP-forming) (EC 6.3.1.2), encoded by lilo_2173. KEGG R00253.
- H(+) + 2-oxoglutarate + L-glutamine zwitterion + NADPH <=> NADP(+) + 2 L-glutamate in the intracellular. L-Glutamate:NADP+ oxidoreductase (transaminating) (EC 1.4.1.13), encoded by lilo_1230 or lilo_1231 or lilo_0319 or lilo_2196. KEGG R00114.
- H(+) + NADH(2-) + 2-oxoglutarate + L-glutamine zwitterion <=> NAD(+) + 2 L-glutamate in the intracellular. L-glutamate:NAD+ oxidoreductase (transaminating) (EC 1.4.1.14), encoded by lilo_1230 or lilo_1231 or lilo_0319 or lilo_2196. KEGG R00093.
- H2O + NAD(+) + L-glutamate <=> H(+) + NADH(2-) + NH4(+) + 2-oxoglutarate in the intracellular. L-glutamate:NAD+ oxidoreductase (deaminating) (EC 1.4.1.2, 1.4.1.3, 1.4.1.4), encoded by lilo_1230 or lilo_1231. KEGG R00243.
- H2O + NADP(+) + L-glutamate <=> H(+) + NH4(+) + 2-oxoglutarate + NADPH in the intracellular. L-Glutamate:NADP+ oxidoreductase (deaminating) (EC 1.4.1.13, 1.4.1.2, 1.4.1.3, 1.4.1.4), encoded by lilo_1230 or lilo_1231. KEGG R00248.
- 3 H(+) + carbamoyl phosphate(2-) + 2 ADP + phosphate <=> CO(2) + NH4(+) + H2O + 2 ATP in the intracellular. Carbon-dioxide:ammonia ligase (ADP-forming,carbamate-phosphorylating) (EC 6.3.4.16), encoded by lilo_1673 or lilo_2022 or lilo_2023. KEGG R00149.
- ATP + carbamate <=> carbamoyl phosphate(2-) + ADP in the intracellular. ATP:carbamate phosphotransferase (EC 2.7.2.2, 6.3.4.16), encoded by lilo_1673 or lilo_2022 or lilo_2023. KEGG R01395.

Genes: lilo_1230, lilo_1231, lilo_0319, lilo_2196, lilo_2173, lilo_1673, lilo_2022, lilo_2023

Subsystem: Nitrogen metabolism